Gut microbiome atlas model msp_2005: Glyoxylate and dicarboxylate metabolism
Organism: Lachnospiraceae bacterium UBA4631 (metagenomic species pangenome msp_2005)
6 reactions.
The model file names no subsystems; reactions are grouped by the subsystem or pathway that their identifiers have in BiGG, VMH, KEGG or MetaCyc, so a group may be only a fragment of its pathway.

1. 4-Hydroxy-2-oxoglutarate glyoxylate-lyase, EC 4.1.3.16, 4.1.1.3, 4.1.2.14
   4-Hydroxy-2-oxoglutarate => Pyruvate + Glyoxalate  (cytosol)

2. glycine synthase, EC 2.1.2.10
   NAD + Glycine + Tetrahydrofolate <=> NADH + CO2 + NH3 + 5-10-Methylenetetrahydrofolate  (cytosol)

3. glycolaldehyde:NAD+ oxidoreductase, EC 1.2.1.21
   H2O + NAD + Glycolaldehyde => NADH + 2 H+ + Glycolate  (cytosol)

4. (S)-2-Hydroxy-acid:oxygen 2-oxidoreductase, EC 1.1.3.15
   O2 + Glycolate => H2O2 + Glyoxalate  (cytosol)

5. 2-Phosphoglycolate phosphohydrolase, EC 3.1.3.18
   H2O + 2-Phosphoglycolate => Phosphate + H+ + Glycolate  (cytosol)

6. L-Glutamate:ferredoxin oxidoreductase (transaminating), EC 1.4.7.1
   2-Oxoglutarate + L-Glutamine + 2 H+ + 2 Reducedferredoxin => 2 L-Glutamate + 2 Oxidizedferredoxin  (cytosol)